A KEGG organism pathway
Organism: Novosphingobium sp. Gsoil 351 (Prokaryotes > Bacteria > Alphaproteobacteria > Novosphingobium)
Genes are placed on KEGG's reference pathway by orthology. The organism may not use every step.
Only part of this genome's gene assignments is listed here.

Reaction sequence 1
1. GTP => (8S)-3',8-Cyclo-7,8-dihydroguanosine 5'-triphosphate. GTP + S-Adenosyl-L-methionine + Reduced acceptor <=> (8S)-3',8-Cyclo-7,8-dihydroguanosine 5'-triphosphate + 5'-Deoxyadenosine + L-Methionine + Acceptor (R09394, EC 4.1.99.22). Catalysed by GTP 3',8-cyclase: moaA (GKE62_07340).
2. (8S)-3',8-Cyclo-7,8-dihydroguanosine 5'-triphosphate => Precursor Z. (8S)-3',8-Cyclo-7,8-dihydroguanosine 5'-triphosphate + H2O <=> Precursor Z + Diphosphate (R11372, EC 4.6.1.17). Catalysed by cyclic pyranopterin monophosphate synthase: moaC (GKE62_04495).
3. Precursor Z => Molybdopterin. Precursor Z + 2 Thiocarboxy-[sulfur-carrier protein] <=> Molybdopterin + 2 Sulfur-carrier protein (R09395, EC 2.8.1.12). Catalysed by molybdopterin synthase catalytic subunit: GKE62_07330.
4. Molybdopterin => Adenylated molybdopterin. ATP + Molybdopterin <=> Diphosphate + Adenylated molybdopterin (R09726, EC 2.7.7.75). Catalysed by molybdopterin adenylyltransferase: moaB (GKE62_03710).
5. Adenylated molybdopterin => Molybdoenzyme molybdenum cofactor. Adenylated molybdopterin + Molybdate <=> Molybdoenzyme molybdenum cofactor + AMP + H2O (R09735, EC 2.10.1.1). Catalysed by molybdopterin molybdotransferase: GKE62_04500.

Reaction sequence 2 (genes listed for only part of it)
1. GTP => Formamidopyrimidine nucleoside triphosphate. GTP + H2O <=> Formamidopyrimidine nucleoside triphosphate (R00428, EC 3.5.4.16). Catalysed by GTP cyclohydrolase IA: folE (GKE62_03040).
2. Formamidopyrimidine nucleoside triphosphate => 2,5-Diaminopyrimidine nucleoside triphosphate. Formamidopyrimidine nucleoside triphosphate + H2O <=> 2,5-Diaminopyrimidine nucleoside triphosphate + Formate (R05046, EC 3.5.4.16). Catalysed by GTP cyclohydrolase IA: folE.
3. 2,5-Diaminopyrimidine nucleoside triphosphate <=> 2,5-Diamino-6-(5'-triphosphoryl-3',4'-trihydroxy-2'-oxopentyl)-amino-4-oxopyrimidine (R05048, EC 3.5.4.16). Catalysed by GTP cyclohydrolase IA: folE.
4. 2,5-Diamino-6-(5'-triphosphoryl-3',4'-trihydroxy-2'-oxopentyl)-amino-4-oxopyrimidine => 7,8-Dihydroneopterin 3'-triphosphate. 7,8-Dihydroneopterin 3'-triphosphate + H2O <=> 2,5-Diamino-6-(5'-triphosphoryl-3',4'-trihydroxy-2'-oxopentyl)-amino-4-oxopyrimidine (R04639, EC 3.5.4.16). Catalysed by GTP cyclohydrolase IA: folE.
5. 7,8-Dihydroneopterin 3'-triphosphate => Dihydroneopterin phosphate. Reaction R04638.
6. Dihydroneopterin phosphate => 7,8-Dihydroneopterin. Reaction R04621.
- Alternative to steps 5-6: 7,8-Dihydroneopterin 3'-triphosphate => 7,8-Dihydroneopterin. 7,8-Dihydroneopterin 3'-triphosphate + 3 H2O <=> 7,8-Dihydroneopterin + 3 Orthophosphate (R04620, EC 3.1.3.1). Catalysed by alkaline phosphatase D: GKE62_10815, GKE62_13370.
7. 7,8-Dihydroneopterin => 6-(Hydroxymethyl)-7,8-dihydropterin. 7,8-Dihydroneopterin <=> Glycolaldehyde + 6-(Hydroxymethyl)-7,8-dihydropterin (R03504, EC 4.1.2.25). Catalysed by 7,8-dihydroneopterin aldolase/epimerase/oxygenase: GKE62_07350.
8. 6-(Hydroxymethyl)-7,8-dihydropterin => 6-Hydroxymethyl-7,8-dihydropterin diphosphate. ATP + 6-(Hydroxymethyl)-7,8-dihydropterin <=> AMP + 6-Hydroxymethyl-7,8-dihydropterin diphosphate (R03503, EC 2.7.6.3). Catalysed by 2-amino-4-hydroxy-6-hydroxymethyldihydropteridine diphosphokinase: folK (GKE62_08795).
9. From the product of step 7: 6-(Hydroxymethyl)-7,8-dihydropterin => Dihydropteroate. Reaction R03066.
10. From the product of step 8: 6-Hydroxymethyl-7,8-dihydropterin diphosphate => Dihydropteroate. Reaction R03067.
11. Dihydropteroate => Dihydrofolate. ATP + Dihydropteroate + L-Glutamate <=> ADP + Orthophosphate + Dihydrofolate (R02237, EC 6.3.2.12, 6.3.2.17). Catalysed by dihydrofolate synthase / folylpolyglutamate synthase: GKE62_02700.
12. Dihydrofolate <=> Tetrahydrofolate. Tetrahydrofolate + NAD+ <=> Dihydrofolate + NADH + H+ (R00936, EC 1.5.1.3). Catalysed by dihydrofolate reductase: GKE62_09925. Alternatively: Tetrahydrofolate + NADP+ <=> Dihydrofolate + NADPH + H+ (R00939, EC 1.5.1.3). Catalysed by dihydrofolate reductase: GKE62_09925.

Reaction sequence 3 (genes listed for only part of it)
1. GTP => Formamidopyrimidine nucleoside triphosphate. Reaction R00428 (folE), as in step 1 of reaction sequence 2.
2. Formamidopyrimidine nucleoside triphosphate => 2,5-Diaminopyrimidine nucleoside triphosphate. Reaction R05046 (folE), as in step 2 of reaction sequence 2.
3. 2,5-Diaminopyrimidine nucleoside triphosphate => 2,5-Diamino-6-(5'-triphosphoryl-3',4'-trihydroxy-2'-oxopentyl)-amino-4-oxopyrimidine. Reaction R05048 (folE), as in step 3 of reaction sequence 2.
4. 2,5-Diamino-6-(5'-triphosphoryl-3',4'-trihydroxy-2'-oxopentyl)-amino-4-oxopyrimidine => 7,8-Dihydroneopterin 3'-triphosphate. Reaction R04639 (folE), as in step 4 of reaction sequence 2.
5. 7,8-Dihydroneopterin 3'-triphosphate => 6-Carboxy-5,6,7,8-tetrahydropterin. Reaction R09959.
6. 6-Carboxy-5,6,7,8-tetrahydropterin => 7-Carboxy-7-carbaguanine. 6-Carboxy-5,6,7,8-tetrahydropterin <=> 7-Carboxy-7-carbaguanine + Ammonia (R10002, EC 4.3.99.3). Catalysed by 7-carboxy-7-deazaguanine synthase: GKE62_12740.
7. 7-Carboxy-7-carbaguanine => 7-Cyano-7-carbaguanine. 2 ATP + Ammonia + 7-Carboxy-7-carbaguanine <=> 2 AMP + 2 Diphosphate + 7-Cyano-7-carbaguanine (R09978, EC 6.3.4.20). Catalysed by 7-cyano-7-deazaguanine synthase: queC (GKE62_11505).
8. 7-Cyano-7-carbaguanine => 7-Aminomethyl-7-carbaguanine. 7-Aminomethyl-7-carbaguanine + 2 NADP+ <=> 7-Cyano-7-carbaguanine + 2 NADPH + 2 H+ (R07605, EC 1.7.1.13). Catalysed by 7-cyano-7-deazaguanine reductase: queF (GKE62_02405).

Further reactions
- GTP => 2,5-Diamino-6-(5-phospho-D-ribosylamino)pyrimidin-4(3H)-one. GTP + 4 H2O <=> Formate + 2,5-Diamino-6-(5-phospho-D-ribosylamino)pyrimidin-4(3H)-one + 2 Orthophosphate (R00425, EC 3.5.4.25). Catalysed by GTP cyclohydrolase II: ribA (GKE62_09250); 3,4-dihydroxy 2-butanone 4-phosphate synthase / GTP cyclohydrolase II: ribB (GKE62_04295).
- 7,8-Dihydroneopterin => 7,8-Dihydroxanthopterin. 7,8-Dihydroneopterin + Oxygen <=> 7,8-Dihydroxanthopterin + Formate + Glycolaldehyde (R11037, EC 1.13.11.81). Catalysed by 7,8-dihydroneopterin aldolase/epimerase/oxygenase: GKE62_07350.
- 7,8-Dihydroneopterin <=> 7,8-Dihydromonapterin (R11073, EC 5.1.99.8). Catalysed by 7,8-dihydroneopterin aldolase/epimerase/oxygenase: GKE62_07350.
- Dihydrofolate <=> Folate. Dihydrofolate + NAD+ <=> Folate + NADH + H+ (R02235, EC 1.5.1.3). Catalysed by dihydrofolate reductase: GKE62_09925.
- Folate => Tetrahydrofolate. Tetrahydrofolate + 2 NAD+ <=> Folate + 2 NADH + 2 H+ (R00937, EC 1.5.1.3). Catalysed by dihydrofolate reductase: GKE62_09925.
- Tetrahydrofolate <=> THF-L-glutamate. ATP + Tetrahydrofolate + L-Glutamate <=> ADP + Orthophosphate + THF-L-glutamate (R00942, EC 6.3.2.17). Catalysed by dihydrofolate synthase / folylpolyglutamate synthase: GKE62_02700.
- Folate => Tetrahydrofolate. Tetrahydrofolate + 2 NADP+ <=> Folate + 2 NADPH + 2 H+ (R00940, EC 1.5.1.3). Catalysed by dihydrofolate reductase: GKE62_09925.
- Dihydrofolate <=> Folate. Dihydrofolate + NADP+ <=> Folate + NADPH + H+ (R02236, EC 1.5.1.3). Catalysed by dihydrofolate reductase: GKE62_09925.
- Tetrahydrobiopterin => 4a-Hydroxytetrahydrobiopterin. L-Phenylalanine + Tetrahydrobiopterin + Oxygen <=> L-Tyrosine + 4a-Hydroxytetrahydrobiopterin (R07211, EC 1.14.16.1). Catalysed by phenylalanine-4-hydroxylase: GKE62_09275.
- 4a-Hydroxytetrahydrobiopterin => Dihydrobiopterin. 4a-Hydroxytetrahydrobiopterin <=> Dihydrobiopterin + H2O (R04734, EC 4.2.1.96). Catalysed by 4a-hydroxytetrahydrobiopterin dehydratase: GKE62_07135.
- 7,8-Dihydrobiopterin => Tetrahydrobiopterin. Tetrahydrobiopterin + NADP+ <=> 7,8-Dihydrobiopterin + NADPH + H+ (R11765, EC 1.5.1.3). Catalysed by dihydrofolate reductase: GKE62_09925.
- Molybdoenzyme molybdenum cofactor => Guanylyl molybdenum cofactor. Molybdoenzyme molybdenum cofactor + GTP <=> Guanylyl molybdenum cofactor + Diphosphate (R11581, EC 2.7.7.77). Catalysed by molybdenum cofactor guanylyltransferase: GKE62_02600.
- Chorismate => 4-Amino-4-deoxychorismate. Chorismate + L-Glutamine <=> 4-Amino-4-deoxychorismate + L-Glutamate (R01716, EC 2.6.1.85). Catalysed by para-aminobenzoate synthetase / 4-amino-4-deoxychorismate lyase: pabB (GKE62_08320).
- 4-Amino-4-deoxychorismate => 4-Aminobenzoate. 4-Amino-4-deoxychorismate <=> 4-Aminobenzoate + Pyruvate (R05553, EC 4.1.3.38). Catalysed by para-aminobenzoate synthetase / 4-amino-4-deoxychorismate lyase: pabB.
- THF-polyglutamate <=> THF-polyglutamate. ATP + THF-polyglutamate(n) + L-Glutamate <=> ADP + Orthophosphate + THF-polyglutamate(n+1) (R04241, EC 6.3.2.17). Catalysed by dihydrofolate synthase / folylpolyglutamate synthase: GKE62_02700.

This pathway is Folate biosynthesis - Novosphingobium sp. Gsoil 351.
KEGG pathway nog00790
Class: Metabolism > Metabolism of cofactors and vitamins

Modules complete in this genome
- Molybdenum cofactor biosynthesis, GTP => molybdenum cofactor (M00880)
